One subsystem of ST31246_grampos_2022gapclosed (jeremymchacon/comets_protocols), a genome-scale metabolic model of an organism or community that the file does not name: 5 reactions and 2 genes.
The model file names no subsystems; reactions are grouped by the subsystem or pathway that their identifiers have in BiGG, VMH, KEGG or MetaCyc, so a group may be only a fragment of its pathway.

reaction | equation | compartment | EC | gene rule | PMID
DCPDPS | Farnesyl diphosphate + 7 Isopentenyl diphosphate => 7 Diphosphate + (E,E,E,E,E,E,E,Z,Z) Decaprenyl diphosphate | cytosol | - | - | -
UDPDPS2 | Isopentenyl diphosphate + (E,E,E,E,E,E,E,Z,Z) Decaprenyl diphosphate => Diphosphate + Undecaprenyl diphosphate | cytosol | - | ST2698413781 | -
Decaprenyl synthase | Farnesyl diphosphate + 7 Isopentenyl diphosphate => 7 Diphosphate + All trans Decaprenyl diphosphate | cytosol | 2.5.1.91 | - | -
Undecaprenyl-diphosphate synthase | Isopentenyl diphosphate + All trans Decaprenyl diphosphate => Diphosphate + Undecaprenyl diphosphate | cytosol | - | ST2698413781 | -
2C-methyl-D-erythritol 2,4 cyclodiphosphate dehydratase | 2-C-methyl-D-erythritol 2,4-cyclodiphosphate + H+ => 1-hydroxy-2-methyl-2-(E)-butenyl 4-diphosphate + H2O | cytosol | - | ST2698410251 | -

Subsystem: Polyprenyl Metabolism